1101_or_mb1_mdr_rdr_dp_mb2_lib_bz_fix (JorgeAEP/JorgeEspejel_MasterThesis): Purine metabolism
Organism: an organism or community that the file does not name
8 reactions and 6 genes.
The model file names no subsystems; reactions are grouped by the subsystem or pathway that their identifiers have in BiGG, VMH, KEGG or MetaCyc, so a group may be only a fragment of its pathway.

- DGDP + H+ + Phosphoenolpyruvate => DGTP + Pyruvate in the cytosol. DGTP:pyruvate 2-O-phosphotransferase, cytosol (EC 2.7.1.40), encoded by HAOEBK_05071.
- ADP + ATP + 4 H+ => P1,P3-Bis(5-adenosyl) triphosphate + Diphosphate in the cytosol. AP3S, encoded by HAOEBK_05226.
- H2O + P1,P3-Bis(5-adenosyl) triphosphate => ADP + AMP + 5 H+ in the cytosol. TPHAP, no gene assigned.
- Allantoate + H2O <=> (-)-Ureidoglycolate + Urea in the cytosol. ATAH_1, encoded by HAOEBK_05967.
- ATP + GTP + 6 H+ => AMP + PppGpp in the cytosol. GDPDPKE, encoded by HAOEBK_03232.
- H2O + PppGpp => GTP + 7 H+ + Diphosphate in the cytosol. PPGPPDPE, encoded by HAOEBK_03232.
- Guanosine + H2O => Guanine + D-Ribose in the cytosol. Ribosylpyrimidine nucleosidase (EC 3.2.2.1, 3.2.2.8), encoded by HAOEBK_02278.
- ATP + IDP <=> ADP + ITP in the cytosol. Nucleoside diphosphate kinase  ATPIDP (EC 2.7.4.6), encoded by HAOEBK_03340.